A KEGG organism pathway
Organism: Rhodococcus erythropolis CCM2595 (Prokaryotes > Bacteria > Actinomycetota > Rhodococcus) (part 1 of 10)
The steps and any description are KEGG's general ones. This genome's genes are matched to them by orthology.

Reaction sequence 1:
Step 1: Acetyl-[acyl-carrier protein] + Malonyl-[acyl-carrier protein] <=> Acetoacetyl-[acp]. Acetyl-[acyl-carrier protein] + Malonyl-[acyl-carrier protein] <=> Acetoacetyl-[acp] + CO2 + Acyl-carrier protein (R04355, EC 2.3.1.-). Catalysed by fatty acid synthase, bacteria type: O5Y_17935.
Step 2: Acetoacetyl-[acp] <=> (3R)-3-Hydroxybutanoyl-[acyl-carrier protein]. (3R)-3-Hydroxybutanoyl-[acyl-carrier protein] + NADP+ <=> Acetoacetyl-[acp] + NADPH + H+ (R04533, EC 1.1.1.100, 2.3.1.-). Catalysed by 3-oxoacyl-[acyl-carrier protein] reductase: O5Y_03950, fabG2 (O5Y_05075), O5Y_17130, O5Y_22545, O5Y_22945, O5Y_23235, O5Y_23315, O5Y_23325, O5Y_23490, O5Y_24015, fabG4 (O5Y_24650), O5Y_24800, O5Y_25960, O5Y_26135; fatty acid synthase, bacteria type: O5Y_17935.
Step 3: (3R)-3-Hydroxybutanoyl-[acyl-carrier protein] <=> But-2-enoyl-[acyl-carrier protein]. (3R)-3-Hydroxybutanoyl-[acyl-carrier protein] <=> But-2-enoyl-[acyl-carrier protein] + H2O (R04428, EC 2.3.1.-). Catalysed by fatty acid synthase, bacteria type: O5Y_17935.
Step 4: But-2-enoyl-[acyl-carrier protein] <=> Butyryl-[acp]. Butyryl-[acp] + NAD+ <=> But-2-enoyl-[acyl-carrier protein] + NADH + H+ (R04429, EC 2.3.1.-). Catalysed by fatty acid synthase, bacteria type: O5Y_17935.
Step 5: Butyryl-[acp] + Malonyl-[acyl-carrier protein] <=> 3-Oxohexanoyl-[acp]. Butyryl-[acp] + Malonyl-[acyl-carrier protein] <=> 3-Oxohexanoyl-[acp] + CO2 + Acyl-carrier protein (R04952, EC 2.3.1.-). Catalysed by fatty acid synthase, bacteria type: O5Y_17935.
Step 6: 3-Oxohexanoyl-[acp] <=> (3R)-3-Hydroxyhexanoyl-[acyl-carrier protein]. (3R)-3-Hydroxyhexanoyl-[acyl-carrier protein] + NADP+ <=> 3-Oxohexanoyl-[acp] + NADPH + H+ (R04953, EC 1.1.1.100, 2.3.1.-). Catalysed by 3-oxoacyl-[acyl-carrier protein] reductase: O5Y_03950, fabG2, O5Y_17130, O5Y_22545, O5Y_22945, O5Y_23235, O5Y_23315, O5Y_23325, O5Y_23490, O5Y_24015, fabG4, O5Y_24800, O5Y_25960, O5Y_26135; fatty acid synthase, bacteria type: O5Y_17935.
Step 7: (3R)-3-Hydroxyhexanoyl-[acyl-carrier protein] <=> trans-Hex-2-enoyl-[acp]. (3R)-3-Hydroxyhexanoyl-[acyl-carrier protein] <=> trans-Hex-2-enoyl-[acp] + H2O (R04954, EC 2.3.1.-). Catalysed by fatty acid synthase, bacteria type: O5Y_17935.
Step 8: trans-Hex-2-enoyl-[acp] <=> Hexanoyl-[acp]. Hexanoyl-[acp] + NAD+ <=> trans-Hex-2-enoyl-[acp] + NADH + H+ (R04955, EC 2.3.1.-). Catalysed by fatty acid synthase, bacteria type: O5Y_17935.
Step 9: Hexanoyl-[acp] + Malonyl-[acyl-carrier protein] <=> 3-Oxooctanoyl-[acp]. Hexanoyl-[acp] + Malonyl-[acyl-carrier protein] <=> 3-Oxooctanoyl-[acp] + CO2 + Acyl-carrier protein (R04957, EC 2.3.1.-). Catalysed by fatty acid synthase, bacteria type: O5Y_17935.
Step 10: 3-Oxooctanoyl-[acp] <=> (3R)-3-Hydroxyoctanoyl-[acyl-carrier protein]. (3R)-3-Hydroxyoctanoyl-[acyl-carrier protein] + NADP+ <=> 3-Oxooctanoyl-[acp] + NADPH + H+ (R04536, EC 1.1.1.100, 2.3.1.-). Catalysed by 3-oxoacyl-[acyl-carrier protein] reductase: O5Y_03950, fabG2, O5Y_17130, O5Y_22545, O5Y_22945, O5Y_23235, O5Y_23315, O5Y_23325, O5Y_23490, O5Y_24015, fabG4, O5Y_24800, O5Y_25960, O5Y_26135; fatty acid synthase, bacteria type: O5Y_17935.
Step 11: (3R)-3-Hydroxyoctanoyl-[acyl-carrier protein] <=> trans-Oct-2-enoyl-[acp]. (3R)-3-Hydroxyoctanoyl-[acyl-carrier protein] <=> trans-Oct-2-enoyl-[acp] + H2O (R04537, EC 2.3.1.-). Catalysed by fatty acid synthase, bacteria type: O5Y_17935.
Step 12: trans-Oct-2-enoyl-[acp] <=> Octanoyl-[acp]. Octanoyl-[acp] + NAD+ <=> trans-Oct-2-enoyl-[acp] + NADH + H+ (R04958, EC 2.3.1.-). Catalysed by fatty acid synthase, bacteria type: O5Y_17935.
Step 13: Octanoyl-[acp] + Malonyl-[acyl-carrier protein] <=> 3-Oxodecanoyl-[acp]. Octanoyl-[acp] + Malonyl-[acyl-carrier protein] <=> 3-Oxodecanoyl-[acp] + CO2 + Acyl-carrier protein (R04960, EC 2.3.1.-). Catalysed by fatty acid synthase, bacteria type: O5Y_17935.
Step 14: 3-Oxodecanoyl-[acp] <=> (3R)-3-Hydroxydecanoyl-[acyl-carrier protein]. (3R)-3-Hydroxydecanoyl-[acyl-carrier protein] + NADP+ <=> 3-Oxodecanoyl-[acp] + NADPH (R04534, EC 1.1.1.100, 2.3.1.-). Catalysed by 3-oxoacyl-[acyl-carrier protein] reductase: O5Y_03950, fabG2, O5Y_17130, O5Y_22545, O5Y_22945, O5Y_23235, O5Y_23315, O5Y_23325, O5Y_23490, O5Y_24015, fabG4, O5Y_24800, O5Y_25960, O5Y_26135; fatty acid synthase, bacteria type: O5Y_17935.
Step 15: (3R)-3-Hydroxydecanoyl-[acyl-carrier protein] <=> trans-Dec-2-enoyl-[acp]. (3R)-3-Hydroxydecanoyl-[acyl-carrier protein] <=> trans-Dec-2-enoyl-[acp] + H2O (R04535, EC 2.3.1.-). Catalysed by fatty acid synthase, bacteria type: O5Y_17935.
Step 16: trans-Dec-2-enoyl-[acp] <=> Decanoyl-[acp]. Decanoyl-[acp] + NAD+ <=> trans-Dec-2-enoyl-[acp] + NADH + H+ (R04961, EC 2.3.1.-). Catalysed by fatty acid synthase, bacteria type: O5Y_17935.
Step 17: Decanoyl-[acp] + Malonyl-[acyl-carrier protein] <=> 3-Oxododecanoyl-[acp]. Decanoyl-[acp] + Malonyl-[acyl-carrier protein] <=> 3-Oxododecanoyl-[acp] + CO2 + Acyl-carrier protein (R04963, EC 2.3.1.-). Catalysed by fatty acid synthase, bacteria type: O5Y_17935.
Step 18: 3-Oxododecanoyl-[acp] <=> (3R)-3-Hydroxydodecanoyl-[acyl-carrier protein]. (3R)-3-Hydroxydodecanoyl-[acyl-carrier protein] + NADP+ <=> 3-Oxododecanoyl-[acp] + NADPH + H+ (R04964, EC 1.1.1.100, 2.3.1.-). Catalysed by 3-oxoacyl-[acyl-carrier protein] reductase: O5Y_03950, fabG2, O5Y_17130, O5Y_22545, O5Y_22945, O5Y_23235, O5Y_23315, O5Y_23325, O5Y_23490, O5Y_24015, fabG4, O5Y_24800, O5Y_25960, O5Y_26135; fatty acid synthase, bacteria type: O5Y_17935.
Step 19: (3R)-3-Hydroxydodecanoyl-[acyl-carrier protein] <=> trans-Dodec-2-enoyl-[acp]. (3R)-3-Hydroxydodecanoyl-[acyl-carrier protein] <=> trans-Dodec-2-enoyl-[acp] + H2O (R04965, EC 2.3.1.-). Catalysed by fatty acid synthase, bacteria type: O5Y_17935.
Step 20: trans-Dodec-2-enoyl-[acp] <=> Dodecanoyl-[acyl-carrier protein]. Dodecanoyl-[acyl-carrier protein] + NAD+ <=> trans-Dodec-2-enoyl-[acp] + NADH + H+ (R04724, EC 2.3.1.-). Catalysed by fatty acid synthase, bacteria type: O5Y_17935.
Step 21: Dodecanoyl-[acyl-carrier protein] + Malonyl-[acyl-carrier protein] <=> 3-Oxotetradecanoyl-[acp]. Dodecanoyl-[acyl-carrier protein] + Malonyl-[acyl-carrier protein] <=> 3-Oxotetradecanoyl-[acp] + CO2 + Acyl-carrier protein (R04726, EC 2.3.1.-). Catalysed by fatty acid synthase, bacteria type: O5Y_17935.
Step 22: 3-Oxotetradecanoyl-[acp] <=> (3R)-3-Hydroxytetradecanoyl-[acyl-carrier protein]. (3R)-3-Hydroxytetradecanoyl-[acyl-carrier protein] + NADP+ <=> 3-Oxotetradecanoyl-[acp] + NADPH + H+ (R04566, EC 1.1.1.100, 2.3.1.-). Catalysed by 3-oxoacyl-[acyl-carrier protein] reductase: O5Y_03950, fabG2, O5Y_17130, O5Y_22545, O5Y_22945, O5Y_23235, O5Y_23315, O5Y_23325, O5Y_23490, O5Y_24015, fabG4, O5Y_24800, O5Y_25960, O5Y_26135; fatty acid synthase, bacteria type: O5Y_17935.
Step 23: (3R)-3-Hydroxytetradecanoyl-[acyl-carrier protein] <=> trans-Tetradec-2-enoyl-[acp]. (3R)-3-Hydroxytetradecanoyl-[acyl-carrier protein] <=> trans-Tetradec-2-enoyl-[acp] + H2O (R04568, EC 2.3.1.-). Catalysed by fatty acid synthase, bacteria type: O5Y_17935.
Step 24: trans-Tetradec-2-enoyl-[acp] <=> Tetradecanoyl-[acp]. Tetradecanoyl-[acp] + NAD+ <=> trans-Tetradec-2-enoyl-[acp] + NADH + H+ (R04966, EC 2.3.1.-). Catalysed by fatty acid synthase, bacteria type: O5Y_17935.
Step 25: Tetradecanoyl-[acp] + Malonyl-[acyl-carrier protein] <=> 3-Oxohexadecanoyl-[acp]. Tetradecanoyl-[acp] + Malonyl-[acyl-carrier protein] <=> 3-Oxohexadecanoyl-[acp] + CO2 + Acyl-carrier protein (R04968, EC 2.3.1.-). Catalysed by fatty acid synthase, bacteria type: O5Y_17935.
Step 26: 3-Oxohexadecanoyl-[acp] <=> (3R)-3-Hydroxypalmitoyl-[acyl-carrier protein]. (3R)-3-Hydroxypalmitoyl-[acyl-carrier protein] + NADP+ <=> 3-Oxohexadecanoyl-[acp] + NADPH + H+ (R04543, EC 1.1.1.100, 2.3.1.-). Catalysed by 3-oxoacyl-[acyl-carrier protein] reductase: O5Y_03950, fabG2, O5Y_17130, O5Y_22545, O5Y_22945, O5Y_23235, O5Y_23315, O5Y_23325, O5Y_23490, O5Y_24015, fabG4, O5Y_24800, O5Y_25960, O5Y_26135; fatty acid synthase, bacteria type: O5Y_17935.
Step 27: (3R)-3-Hydroxypalmitoyl-[acyl-carrier protein] <=> trans-Hexadec-2-enoyl-[acp]. (3R)-3-Hydroxypalmitoyl-[acyl-carrier protein] <=> trans-Hexadec-2-enoyl-[acp] + H2O (R04544, EC 2.3.1.-). Catalysed by fatty acid synthase, bacteria type: O5Y_17935.
Step 28: trans-Hexadec-2-enoyl-[acp] <=> Hexadecanoyl-[acp]. Hexadecanoyl-[acp] + NAD+ <=> trans-Hexadec-2-enoyl-[acp] + NADH + H+ (R04969, EC 2.3.1.-). Catalysed by fatty acid synthase, bacteria type: O5Y_17935.

Reaction sequence 2:
Step 1: Palmitoyl-CoA <=> trans-Hexadec-2-enoyl-CoA. Palmitoyl-CoA + FAD <=> trans-Hexadec-2-enoyl-CoA + FADH2 (R01279, EC 1.3.3.6, 1.3.8.7, 1.3.8.8). Catalysed by acyl-CoA oxidase: O5Y_07945; acyl-CoA dehydrogenase: O5Y_01050, O5Y_02045, O5Y_08405, O5Y_10735, O5Y_12015, O5Y_20170, O5Y_23210, O5Y_23340, O5Y_23365, O5Y_23380, O5Y_24810, O5Y_26150; long-chain-acyl-CoA dehydrogenase: O5Y_12760, O5Y_21990, O5Y_24560.
Step 2: trans-Hexadec-2-enoyl-CoA <=> (S)-3-Hydroxyhexadecanoyl-CoA. (S)-3-Hydroxyhexadecanoyl-CoA <=> trans-Hexadec-2-enoyl-CoA + H2O (R04738, EC 4.2.1.17). Catalysed by enoyl-CoA hydratase: O5Y_11075, O5Y_18350; 3-hydroxyacyl-CoA dehydrogenase / enoyl-CoA hydratase / 3-hydroxybutyryl-CoA epimerase: O5Y_01865.
Step 3: (S)-3-Hydroxyhexadecanoyl-CoA <=> 3-Oxopalmitoyl-CoA. (S)-3-Hydroxyhexadecanoyl-CoA + NAD+ <=> 3-Oxopalmitoyl-CoA + NADH + H+ (R04737, EC 1.1.1.35). Catalysed by 3-hydroxyacyl-CoA dehydrogenase: O5Y_27070; 3-hydroxyacyl-CoA dehydrogenase / enoyl-CoA hydratase / 3-hydroxybutyryl-CoA epimerase: O5Y_01865.
Step 4: 3-Oxopalmitoyl-CoA <=> Tetradecanoyl-CoA + Acetyl-CoA. Tetradecanoyl-CoA + Acetyl-CoA <=> CoA + 3-Oxopalmitoyl-CoA (R03991, EC 2.3.1.16). Catalysed by acetyl-CoA acyltransferase: O5Y_03960, O5Y_04120, O5Y_24180, O5Y_26115, O5Y_00720, O5Y_06705, O5Y_13095, O5Y_23300, O5Y_23345, O5Y_24170, O5Y_24570, O5Y_26860.
Step 5: Tetradecanoyl-CoA <=> trans-Tetradec-2-enoyl-CoA. Tetradecanoyl-CoA + FAD <=> trans-Tetradec-2-enoyl-CoA + FADH2 (R03990, EC 1.3.3.6, 1.3.8.7, 1.3.8.8). Catalysed by acyl-CoA oxidase: O5Y_07945; acyl-CoA dehydrogenase: O5Y_01050, O5Y_02045, O5Y_08405, O5Y_10735, O5Y_12015, O5Y_20170, O5Y_23210, O5Y_23340, O5Y_23365, O5Y_23380, O5Y_24810, O5Y_26150; long-chain-acyl-CoA dehydrogenase: O5Y_12760, O5Y_21990, O5Y_24560.
Step 6: trans-Tetradec-2-enoyl-CoA <=> (S)-3-Hydroxytetradecanoyl-CoA. (S)-3-Hydroxytetradecanoyl-CoA <=> trans-Tetradec-2-enoyl-CoA + H2O (R04740, EC 4.2.1.17). Catalysed by enoyl-CoA hydratase: O5Y_11075, O5Y_18350; 3-hydroxyacyl-CoA dehydrogenase / enoyl-CoA hydratase / 3-hydroxybutyryl-CoA epimerase: O5Y_01865.
Step 7: (S)-3-Hydroxytetradecanoyl-CoA <=> 3-Oxotetradecanoyl-CoA. (S)-3-Hydroxytetradecanoyl-CoA + NAD+ <=> 3-Oxotetradecanoyl-CoA + NADH (R04739, EC 1.1.1.35). Catalysed by 3-hydroxyacyl-CoA dehydrogenase: O5Y_27070; 3-hydroxyacyl-CoA dehydrogenase / enoyl-CoA hydratase / 3-hydroxybutyryl-CoA epimerase: O5Y_01865.
Step 8: 3-Oxotetradecanoyl-CoA <=> Lauroyl-CoA + Acetyl-CoA. Lauroyl-CoA + Acetyl-CoA <=> CoA + 3-Oxotetradecanoyl-CoA (R03858, EC 2.3.1.16). Catalysed by acetyl-CoA acyltransferase: O5Y_03960, O5Y_04120, O5Y_24180, O5Y_26115, O5Y_00720, O5Y_06705, O5Y_13095, O5Y_23300, O5Y_23345, O5Y_24170, O5Y_24570, O5Y_26860.
Step 9: Lauroyl-CoA <=> 2-trans-Dodecenoyl-CoA. Lauroyl-CoA + FAD <=> 2-trans-Dodecenoyl-CoA + FADH2 (R03857, EC 1.3.3.6, 1.3.8.7, 1.3.8.8). Catalysed by acyl-CoA oxidase: O5Y_07945; acyl-CoA dehydrogenase: O5Y_01050, O5Y_02045, O5Y_08405, O5Y_10735, O5Y_12015, O5Y_20170, O5Y_23210, O5Y_23340, O5Y_23365, O5Y_23380, O5Y_24810, O5Y_26150; long-chain-acyl-CoA dehydrogenase: O5Y_12760, O5Y_21990, O5Y_24560.
Step 10: 2-trans-Dodecenoyl-CoA <=> (S)-3-Hydroxydodecanoyl-CoA. (S)-3-Hydroxydodecanoyl-CoA <=> 2-trans-Dodecenoyl-CoA + H2O (R04170, EC 4.2.1.17). Catalysed by enoyl-CoA hydratase: O5Y_11075, O5Y_18350; 3-hydroxyacyl-CoA dehydrogenase / enoyl-CoA hydratase / 3-hydroxybutyryl-CoA epimerase: O5Y_01865.
Step 11: (S)-3-Hydroxydodecanoyl-CoA <=> 3-Oxododecanoyl-CoA. (S)-3-Hydroxydodecanoyl-CoA + NAD+ <=> 3-Oxododecanoyl-CoA + NADH + H+ (R04741, EC 1.1.1.35). Catalysed by 3-hydroxyacyl-CoA dehydrogenase: O5Y_27070; 3-hydroxyacyl-CoA dehydrogenase / enoyl-CoA hydratase / 3-hydroxybutyryl-CoA epimerase: O5Y_01865.
Step 12: 3-Oxododecanoyl-CoA <=> Decanoyl-CoA + Acetyl-CoA. Decanoyl-CoA + Acetyl-CoA <=> CoA + 3-Oxododecanoyl-CoA (R04742, EC 2.3.1.16). Catalysed by acetyl-CoA acyltransferase: O5Y_03960, O5Y_04120, O5Y_24180, O5Y_26115, O5Y_00720, O5Y_06705, O5Y_13095, O5Y_23300, O5Y_23345, O5Y_24170, O5Y_24570, O5Y_26860.
Step 13: Decanoyl-CoA <=> trans-Dec-2-enoyl-CoA. Decanoyl-CoA + FAD <=> trans-Dec-2-enoyl-CoA + FADH2 (R04754, EC 1.3.3.6, 1.3.8.7, 1.3.8.8). Catalysed by acyl-CoA oxidase: O5Y_07945; acyl-CoA dehydrogenase: O5Y_01050, O5Y_02045, O5Y_08405, O5Y_10735, O5Y_12015, O5Y_20170, O5Y_23210, O5Y_23340, O5Y_23365, O5Y_23380, O5Y_24810, O5Y_26150; long-chain-acyl-CoA dehydrogenase: O5Y_12760, O5Y_21990, O5Y_24560.
Step 14: trans-Dec-2-enoyl-CoA <=> (S)-Hydroxydecanoyl-CoA. (S)-Hydroxydecanoyl-CoA <=> trans-Dec-2-enoyl-CoA + H2O (R04744, EC 4.2.1.17). Catalysed by enoyl-CoA hydratase: O5Y_11075, O5Y_18350; 3-hydroxyacyl-CoA dehydrogenase / enoyl-CoA hydratase / 3-hydroxybutyryl-CoA epimerase: O5Y_01865.
Step 15: (S)-Hydroxydecanoyl-CoA <=> 3-Oxodecanoyl-CoA. (S)-Hydroxydecanoyl-CoA + NAD+ <=> 3-Oxodecanoyl-CoA + NADH + H+ (R04743, EC 1.1.1.35). Catalysed by 3-hydroxyacyl-CoA dehydrogenase: O5Y_27070.
Step 16: 3-Oxodecanoyl-CoA <=> Octanoyl-CoA + Acetyl-CoA. Octanoyl-CoA + Acetyl-CoA <=> CoA + 3-Oxodecanoyl-CoA (R03778, EC 2.3.1.16). Catalysed by acetyl-CoA acyltransferase: O5Y_03960, O5Y_04120, O5Y_24180, O5Y_26115, O5Y_00720, O5Y_06705, O5Y_13095, O5Y_23300, O5Y_23345, O5Y_24170, O5Y_24570, O5Y_26860.
Step 17: Octanoyl-CoA <=> trans-Oct-2-enoyl-CoA. Octanoyl-CoA + FAD <=> trans-Oct-2-enoyl-CoA + FADH2 (R03777, EC 1.3.3.6, 1.3.8.7, 1.3.8.8). Catalysed by acyl-CoA oxidase: O5Y_07945; acyl-CoA dehydrogenase: O5Y_01050, O5Y_02045, O5Y_08405, O5Y_10735, O5Y_12015, O5Y_20170, O5Y_23210, O5Y_23340, O5Y_23365, O5Y_23380, O5Y_24810, O5Y_26150; long-chain-acyl-CoA dehydrogenase: O5Y_12760, O5Y_21990, O5Y_24560.
Step 18: trans-Oct-2-enoyl-CoA <=> (S)-3-Hydroxyoctanoyl-CoA. (S)-3-Hydroxyoctanoyl-CoA <=> trans-Oct-2-enoyl-CoA + H2O (R04746, EC 4.2.1.17). Catalysed by enoyl-CoA hydratase: O5Y_11075, O5Y_18350; 3-hydroxyacyl-CoA dehydrogenase / enoyl-CoA hydratase / 3-hydroxybutyryl-CoA epimerase: O5Y_01865.
Step 19: (S)-3-Hydroxyoctanoyl-CoA <=> 3-Oxooctanoyl-CoA. (S)-3-Hydroxyoctanoyl-CoA + NAD+ <=> 3-Oxooctanoyl-CoA + NADH + H+ (R04745, EC 1.1.1.35). Catalysed by 3-hydroxyacyl-CoA dehydrogenase: O5Y_27070; 3-hydroxyacyl-CoA dehydrogenase / enoyl-CoA hydratase / 3-hydroxybutyryl-CoA epimerase: O5Y_01865.
Step 20: 3-Oxooctanoyl-CoA <=> Hexanoyl-CoA + Acetyl-CoA. Hexanoyl-CoA + Acetyl-CoA <=> CoA + 3-Oxooctanoyl-CoA (R04747, EC 2.3.1.16). Catalysed by acetyl-CoA acyltransferase: O5Y_03960, O5Y_04120, O5Y_24180, O5Y_26115, O5Y_00720, O5Y_06705, O5Y_13095, O5Y_23300, O5Y_23345, O5Y_24170, O5Y_24570, O5Y_26860.
Step 21: Hexanoyl-CoA <=> trans-Hex-2-enoyl-CoA. Hexanoyl-CoA + FAD <=> trans-Hex-2-enoyl-CoA + FADH2 (R04751, EC 1.3.3.6, 1.3.8.7, 1.3.8.8). Catalysed by acyl-CoA oxidase: O5Y_07945; acyl-CoA dehydrogenase: O5Y_01050, O5Y_02045, O5Y_08405, O5Y_10735, O5Y_12015, O5Y_20170, O5Y_23210, O5Y_23340, O5Y_23365, O5Y_23380, O5Y_24810, O5Y_26150; long-chain-acyl-CoA dehydrogenase: O5Y_12760, O5Y_21990, O5Y_24560.
Step 22: trans-Hex-2-enoyl-CoA <=> (S)-Hydroxyhexanoyl-CoA. (S)-Hydroxyhexanoyl-CoA <=> trans-Hex-2-enoyl-CoA + H2O (R04749, EC 4.2.1.17). Catalysed by enoyl-CoA hydratase: O5Y_11075, O5Y_18350; 3-hydroxyacyl-CoA dehydrogenase / enoyl-CoA hydratase / 3-hydroxybutyryl-CoA epimerase: O5Y_01865.
Step 23: (S)-Hydroxyhexanoyl-CoA <=> 3-Oxohexanoyl-CoA. (S)-Hydroxyhexanoyl-CoA + NAD+ <=> 3-Oxohexanoyl-CoA + NADH + H+ (R04748, EC 1.1.1.35). Catalysed by 3-hydroxyacyl-CoA dehydrogenase: O5Y_27070; 3-hydroxyacyl-CoA dehydrogenase / enoyl-CoA hydratase / 3-hydroxybutyryl-CoA epimerase: O5Y_01865.
Step 24: 3-Oxohexanoyl-CoA <=> Butanoyl-CoA + Acetyl-CoA. Acetyl-CoA + Butanoyl-CoA <=> CoA + 3-Oxohexanoyl-CoA (R01177, EC 2.3.1.16, 2.3.1.9). Catalysed by acetyl-CoA C-acetyltransferase: O5Y_01045, O5Y_01860, O5Y_01960, O5Y_03960, O5Y_04120, O5Y_04145, O5Y_05080, O5Y_05530, O5Y_18045, O5Y_19980, O5Y_20385, O5Y_21125, O5Y_21130, O5Y_24180, O5Y_24525, O5Y_24640, O5Y_25125, O5Y_26115; acetyl-CoA acyltransferase: O5Y_03960, O5Y_04120, O5Y_24180, O5Y_26115, O5Y_00720, O5Y_06705, O5Y_13095, O5Y_23300, O5Y_23345, O5Y_24170, O5Y_24570, O5Y_26860.
Step 25: Butanoyl-CoA <=> Crotonoyl-CoA. Butanoyl-CoA + FAD <=> FADH2 + Crotonoyl-CoA (R01175, EC 1.3.3.6, 1.3.8.7). Catalysed by acyl-CoA oxidase: O5Y_07945; acyl-CoA dehydrogenase: O5Y_01050, O5Y_02045, O5Y_08405, O5Y_10735, O5Y_12015, O5Y_20170, O5Y_23210, O5Y_23340, O5Y_23365, O5Y_23380, O5Y_24810, O5Y_26150.
Step 26: Crotonoyl-CoA <=> (S)-3-Hydroxybutanoyl-CoA. (S)-3-Hydroxybutanoyl-CoA <=> Crotonoyl-CoA + H2O (R03026, EC 4.2.1.150, 4.2.1.17). Catalysed by enoyl-CoA hydratase: O5Y_11075, O5Y_18350; short-chain-enoyl-CoA hydratase: O5Y_19195; 3-hydroxyacyl-CoA dehydrogenase / enoyl-CoA hydratase / 3-hydroxybutyryl-CoA epimerase: O5Y_01865.
Step 27: (S)-3-Hydroxybutanoyl-CoA <=> Acetoacetyl-CoA. (S)-3-Hydroxybutanoyl-CoA + NAD+ <=> Acetoacetyl-CoA + NADH + H+ (R01975, EC 1.1.1.35). Catalysed by 3-hydroxyacyl-CoA dehydrogenase: O5Y_27070; 3-hydroxyacyl-CoA dehydrogenase / enoyl-CoA hydratase / 3-hydroxybutyryl-CoA epimerase: O5Y_01865.
Step 28: Acetoacetyl-CoA <=> Acetyl-CoA. 2 Acetyl-CoA <=> CoA + Acetoacetyl-CoA (R00238, EC 2.3.1.16, 2.3.1.9). Catalysed by acetyl-CoA C-acetyltransferase: O5Y_01045, O5Y_01860, O5Y_01960, O5Y_03960, O5Y_04120, O5Y_04145, O5Y_05080, O5Y_05530, O5Y_18045, O5Y_19980, O5Y_20385, O5Y_21125, O5Y_21130, O5Y_24180, O5Y_24525, O5Y_24640, O5Y_25125, O5Y_26115; acetyl-CoA acyltransferase: O5Y_03960, O5Y_04120, O5Y_24180, O5Y_26115, O5Y_00720, O5Y_06705, O5Y_13095, O5Y_23300, O5Y_23345, O5Y_24170, O5Y_24570, O5Y_26860.

Reaction sequence 3:
Step 1: Acetyl-CoA + Oxaloacetate <=> Citrate. Citrate + CoA <=> Acetyl-CoA + H2O + Oxaloacetate (R00351, EC 2.3.3.1, 2.3.3.5). Catalysed by citrate synthase: gltA (O5Y_21750), O5Y_21770, O5Y_23860.
Step 2: Citrate <=> Isocitrate. Citrate <=> cis-Aconitate + H2O (R01325, EC 4.2.1.3). Catalysed by aconitate hydratase: O5Y_14060. Then: Isocitrate <=> cis-Aconitate + H2O (R01900, EC 4.2.1.3). Catalysed by aconitate hydratase: O5Y_14060. Alternatively: Citrate <=> Isocitrate (R01324, EC 4.2.1.3). Catalysed by aconitate hydratase: O5Y_14060.
Step 3: Isocitrate <=> 2-Oxoglutarate. Isocitrate + NADP+ <=> Oxalosuccinate + NADPH + H+ (R01899, EC 1.1.1.42). Catalysed by isocitrate dehydrogenase: O5Y_09630. Then: Oxalosuccinate <=> 2-Oxoglutarate + CO2 (R00268, EC 1.1.1.42). Catalysed by isocitrate dehydrogenase: O5Y_09630. Alternatively: Isocitrate + NADP+ <=> 2-Oxoglutarate + CO2 + NADPH + H+ (R00267, EC 1.1.1.42). Catalysed by isocitrate dehydrogenase: O5Y_09630.
Step 4: 2-Oxoglutarate + Enzyme N6-(lipoyl)lysine => [Dihydrolipoyllysine-residue succinyltransferase] S-succinyldihydrolipoyllysine. 2-Oxoglutarate + Thiamin diphosphate <=> 3-Carboxy-1-hydroxypropyl-ThPP + CO2 (R00621, EC 1.2.4.2). Catalysed by multifunctional 2-oxoglutarate metabolism enzyme: kgd (O5Y_19250). Then: 3-Carboxy-1-hydroxypropyl-ThPP + Enzyme N6-(lipoyl)lysine <=> [Dihydrolipoyllysine-residue succinyltransferase] S-succinyldihydrolipoyllysine + Thiamin diphosphate (R03316, EC 1.2.4.2). Catalysed by multifunctional 2-oxoglutarate metabolism enzyme: kgd. Alternatively: 2-Oxoglutarate + Enzyme N6-(lipoyl)lysine <=> [Dihydrolipoyllysine-residue succinyltransferase] S-succinyldihydrolipoyllysine + CO2 (R01700, EC 1.2.4.2). Catalysed by multifunctional 2-oxoglutarate metabolism enzyme: kgd.
Step 5: [Dihydrolipoyllysine-residue succinyltransferase] S-succinyldihydrolipoyllysine => Succinyl-CoA + Enzyme N6-(dihydrolipoyl)lysine. Succinyl-CoA + Enzyme N6-(dihydrolipoyl)lysine <=> CoA + [Dihydrolipoyllysine-residue succinyltransferase] S-succinyldihydrolipoyllysine (R02570, EC 2.3.1.61). Catalysed by multifunctional 2-oxoglutarate metabolism enzyme: kgd.
Step 6: Enzyme N6-(dihydrolipoyl)lysine <=> Enzyme N6-(lipoyl)lysine. Enzyme N6-(dihydrolipoyl)lysine + NAD+ <=> Enzyme N6-(lipoyl)lysine + NADH + H+ (R07618, EC 1.8.1.4). Catalysed by dihydrolipoyl dehydrogenase: O5Y_07310, O5Y_21660, O5Y_28675.
Step 7: Succinyl-CoA <=> Succinate. ATP + Succinate + CoA <=> ADP + Orthophosphate + Succinyl-CoA (R00405, EC 6.2.1.5). Catalysed by succinyl-CoA synthetase alpha subunit: O5Y_20795; succinyl-CoA synthetase beta subunit: sucC (O5Y_20800). Alternatively: Succinyl-CoA + Acetate <=> Acetyl-CoA + Succinate (R10343, EC 2.8.3.18). Catalysed by succinyl-CoA:acetate CoA-transferase: O5Y_26725.
Step 8: Succinate <=> Fumarate. Quinone + Succinate <=> Hydroquinone + Fumarate (R02164, EC 1.3.5.1). Catalysed by succinate dehydrogenase flavoprotein subunit: sdhA1 (O5Y_09820), sdhA2 (O5Y_26365); succinate dehydrogenase iron-sulfur subunit: sdhB (O5Y_09815), O5Y_26370; succinate dehydrogenase cytochrome b subunit: O5Y_09830, O5Y_26360; succinate dehydrogenase membrane anchor subunit: O5Y_09825.
Step 9: Fumarate <=> (S)-Malate. (S)-Malate <=> Fumarate + H2O (R01082, EC 4.2.1.2). Catalysed by fumarate hydratase, class I: O5Y_19695; fumarate hydratase, class II: fumC (O5Y_19840).
Step 10: (S)-Malate <=> Oxaloacetate. (S)-Malate + NAD+ <=> Oxaloacetate + NADH + H+ (R00342, EC 1.1.1.37). Catalysed by malate dehydrogenase: O5Y_13405. Alternatively: (S)-Malate + Quinone <=> Oxaloacetate + Hydroquinone (R00361, EC 1.1.5.4). Catalysed by malate dehydrogenase (quinone): O5Y_11945.

Reaction sequence 4:
Step 1: Acetyl-CoA <=> Malonyl-CoA. ATP + Acetyl-CoA + HCO3- <=> ADP + Orthophosphate + Malonyl-CoA (R00742, EC 6.4.1.2). Catalysed by acetyl-CoA carboxylase biotin carboxyl carrier protein: O5Y_10460; acetyl-CoA/propionyl-CoA/long-chain acyl-CoA carboxylase, biotin carboxylase, biotin carboxyl carrier protein: O5Y_05705, O5Y_10125; acetyl-CoA/propionyl-CoA carboxylase carboxyl transferase subunit: O5Y_16900.
Step 2: Malonyl-CoA + Acyl-carrier protein <=> Malonyl-[acyl-carrier protein]. Malonyl-CoA + Acyl-carrier protein <=> CoA + Malonyl-[acyl-carrier protein] (R01626, EC 2.3.1.39, 2.3.1.-). Catalysed by [acyl-carrier-protein] S-malonyltransferase: O5Y_16885; fatty acid synthase, bacteria type: O5Y_17935.
Step 3: Long-chain acyl-CoA + Malonyl-[acyl-carrier protein] => Long-chain 3-oxoacyl-[acyl-carrier protein]. Long-chain acyl-CoA + Malonyl-[acyl-carrier protein] <=> Long-chain 3-oxoacyl-[acyl-carrier protein] + CoA + CO2 (R13257, EC 2.3.1.301). Catalysed by mycobacterial beta-ketoacyl-[acyl-carrier protein] synthase III: O5Y_05155.
Step 4: From the product of step 2: Long-chain acyl-[acyl-carrier protein] + Malonyl-[acyl-carrier protein] => Long-chain 3-oxoacyl-[acyl-carrier protein]. Long-chain acyl-[acyl-carrier protein] + Malonyl-[acyl-carrier protein] <=> Long-chain 3-oxoacyl-[acyl-carrier protein] + CO2 + Acyl-carrier protein (R13258, EC 2.3.1.293). Catalysed by meromycolic acid 3-oxoacyl-[acyl-carrier protein] synthase I: O5Y_16895.
Step 5: Long-chain 3-oxoacyl-[acyl-carrier protein] => Long-chain (3R)-3-hydroxyacyl-[acyl-carrier protein]. Long-chain (3R)-3-hydroxyacyl-[acyl-carrier protein] + NADP+ <=> Long-chain 3-oxoacyl-[acyl-carrier protein] + NADPH + H+ (R13259, EC 1.1.1.-). Catalysed by meromycolic acid 3-oxoacyl-[acyl-carrier protein] reductase: O5Y_14090.
Step 6: Long-chain (3R)-3-hydroxyacyl-[acyl-carrier protein] => Long-chain trans-2-enoyl-[acyl-carrier protein]. Long-chain (3R)-3-hydroxyacyl-[acyl-carrier protein] <=> Long-chain trans-2-enoyl-[acyl-carrier protein] + H2O (R13260, EC 4.2.1.-). Catalysed by meromycolic acid (3R)-3-hydroxyacyl-[acyl-carrier protein] dehydratase HadA: O5Y_08200; meromycolic acid (3R)-3-hydroxyacyl-[acyl-carrier protein] dehydratase HadB: O5Y_08205.
Step 7: Long-chain trans-2-enoyl-[acyl-carrier protein] => Long-chain acyl-[acyl-carrier protein]. Long-chain acyl-[acyl-carrier protein] + NAD+ <=> Long-chain trans-2-enoyl-[acyl-carrier protein] + NADH + H+ (R13261, EC 1.3.1.118). Catalysed by meromycolic acid enoyl-[acyl-carrier protein] reductase: O5Y_14095.
Step 8: From the product of step 2: Very-long-chain acyl-[acyl-carrier protein] + Malonyl-[acyl-carrier protein] => Very-long-chain 3-oxoacyl-[acyl-carrier protein]. Very-long-chain acyl-[acyl-carrier protein] + Malonyl-[acyl-carrier protein] <=> Very-long-chain 3-oxoacyl-[acyl-carrier protein] + CO2 + Acyl-carrier protein (R13262, EC 2.3.1.293). Catalysed by meromycolic acid 3-oxoacyl-[acyl-carrier protein] synthase I: O5Y_16895.
Step 9: Very-long-chain 3-oxoacyl-[acyl-carrier protein] => Very-long-chain (3R)-3-hydroxyacyl-[acyl-carrier protein]. Very-long-chain (3R)-3-hydroxyacyl-[acyl-carrier protein] + NADP+ <=> Very-long-chain 3-oxoacyl-[acyl-carrier protein] + NADPH + H+ (R13263, EC 1.1.1.-). Catalysed by meromycolic acid 3-oxoacyl-[acyl-carrier protein] reductase: O5Y_14090.
Step 10: Very-long-chain (3R)-3-hydroxyacyl-[acyl-carrier protein] => Very-long-chain trans-2-enoyl-[acyl-carrier protein]. Very-long-chain (3R)-3-hydroxyacyl-[acyl-carrier protein] <=> Very-long-chain trans-2-enoyl-[acyl-carrier protein] + H2O (R13264, EC 4.2.1.-). Catalysed by meromycolic acid (3R)-3-hydroxyacyl-[acyl-carrier protein] dehydratase HadA: O5Y_08200; meromycolic acid (3R)-3-hydroxyacyl-[acyl-carrier protein] dehydratase HadB: O5Y_08205.
Step 11: Very-long-chain trans-2-enoyl-[acyl-carrier protein] => Very-long-chain acyl-[acyl-carrier protein]. Very-long-chain acyl-[acyl-carrier protein] + NAD+ <=> Very-long-chain trans-2-enoyl-[acyl-carrier protein] + NADH + H+ (R13265, EC 1.3.1.118). Catalysed by meromycolic acid enoyl-[acyl-carrier protein] reductase: O5Y_14095.
Step 12: From the product of step 2: Ultra-long-chain mono-unsaturated acyl-[acyl-carrier protein] + Malonyl-[acyl-carrier protein] <=> Ultra-long-chain mono-unsaturated 3-oxo-fatty acyl-[acyl-carrier protein]. Ultra-long-chain mono-unsaturated acyl-[acyl-carrier protein] + Malonyl-[acyl-carrier protein] <=> Ultra-long-chain mono-unsaturated 3-oxo-fatty acyl-[acyl-carrier protein] + CO2 + Acyl-carrier protein (R13266, EC 2.3.1.293). Catalysed by meromycolic acid 3-oxoacyl-[acyl-carrier protein] synthase I: O5Y_16895.
Step 13: Ultra-long-chain mono-unsaturated 3-oxo-fatty acyl-[acyl-carrier protein] <=> Ultra-long-chain mono-unsaturated (3R)-3-hydroxyacyl-[acyl-carrier protein]. Ultra-long-chain mono-unsaturated (3R)-3-hydroxyacyl-[acyl-carrier protein] + NADP+ <=> Ultra-long-chain mono-unsaturated 3-oxo-fatty acyl-[acyl-carrier protein] + NADPH + H+ (R13267, EC 1.1.1.-). Catalysed by meromycolic acid 3-oxoacyl-[acyl-carrier protein] reductase: O5Y_14090.
Step 14: Ultra-long-chain mono-unsaturated (3R)-3-hydroxyacyl-[acyl-carrier protein] <=> Ultra-long-chain mono-unsaturated trans-2-enoyl-[acyl-carrier protein]. Ultra-long-chain mono-unsaturated (3R)-3-hydroxyacyl-[acyl-carrier protein] <=> Ultra-long-chain mono-unsaturated trans-2-enoyl-[acyl-carrier protein] + H2O (R13268, EC 4.2.1.-). Catalysed by meromycolic acid (3R)-3-hydroxyacyl-[acyl-carrier protein] dehydratase HadA: O5Y_08200; meromycolic acid (3R)-3-hydroxyacyl-[acyl-carrier protein] dehydratase HadB: O5Y_08205.
Step 15: Ultra-long-chain mono-unsaturated trans-2-enoyl-[acyl-carrier protein] <=> Ultra-long-chain mono-unsaturated acyl-[acyl-carrier protein]. Ultra-long-chain mono-unsaturated acyl-[acyl-carrier protein] + NAD+ <=> Ultra-long-chain mono-unsaturated trans-2-enoyl-[acyl-carrier protein] + NADH + H+ (R13269, EC 1.3.1.118). Catalysed by meromycolic acid enoyl-[acyl-carrier protein] reductase: O5Y_14095.

Reaction sequence 5:
Step 1: GTP <=> Formamidopyrimidine nucleoside triphosphate. GTP + H2O <=> Formamidopyrimidine nucleoside triphosphate (R00428, EC 3.5.4.16). Catalysed by GTP cyclohydrolase IA: folE (O5Y_03025).
Step 2: Formamidopyrimidine nucleoside triphosphate <=> 2,5-Diaminopyrimidine nucleoside triphosphate. Formamidopyrimidine nucleoside triphosphate + H2O <=> 2,5-Diaminopyrimidine nucleoside triphosphate + Formate (R05046, EC 3.5.4.16). Catalysed by GTP cyclohydrolase IA: folE.
Step 3: 2,5-Diaminopyrimidine nucleoside triphosphate <=> 2,5-Diamino-6-(5'-triphosphoryl-3',4'-trihydroxy-2'-oxopentyl)-amino-4-oxopyrimidine (R05048, EC 3.5.4.16). Catalysed by GTP cyclohydrolase IA: folE.

Name of this pathway: Metabolic pathways - Rhodococcus erythropolis CCM2595
KEGG pathway rey01100
Class: Pathway map
